Butirosin and neomycin biosynthesis in Atopobium parvulum (strain ATCC 33793 / DSM 20469 / JCM 10300 / VPI 0546)
Subsystem of Path2Models BMID000000140485, a genome-scale metabolic model of Atopobium parvulum (strain ATCC 33793 / DSM 20469 / JCM 10300 / VPI 0546). It holds 2 reactions and 5 genes.
The model assigns no subsystems; reactions are grouped by the KEGG pathway of their KEGG reaction, so a group may be only a fragment of its pathway. Arrows are two-way because the pipeline did not curate directions.

reaction | equation | compartment | EC | gene rule | PMID
ATP:D-glucose 6-phosphotransferase | H(+) + beta-D-glucose 6-phosphate(2-) + ADP <=> ATP + D-glucopyranose | intracellular | 2.7.1.1, 2.7.1.2 | APAR_RS01655 or APAR_RS04775 | -
FMNH2:NADP+ oxidoreductase | 2 H(+) + flavin mononucleotide + NADPH <=> FMNH2 + NADP(+) | intracellular | 1.5.1.-, 1.5.1.29, 1.5.1.38, 1.5.1.39 | MetaCyc_GH57_272_MONOMER or MetaCyc_GH57_273_MONOMER or MetaCyc_GH57_1242_MONOMER | -

Genes: APAR_RS01655, APAR_RS04775, MetaCyc_GH57_272_MONOMER, MetaCyc_GH57_273_MONOMER, MetaCyc_GH57_1242_MONOMER